One subsystem of Path2Models BMID000000141989, a genome-scale metabolic model of Methanosarcina acetivorans (strain ATCC 35395 / DSM 2834 / JCM 12185 / C2A): 10 reactions and 5 genes.
The model assigns no subsystems; reactions are grouped by the KEGG pathway of their KEGG reaction, so a group may be only a fragment of its pathway. Arrows are two-way because the pipeline did not curate directions.

1. R07763, EC 1.1.1.100
   H(+) + 3-Oxostearoyl-[acp] + NADPH ⇌ 3-Hydroxyoctadecanoyl-[acp] + NADP(+)  (intracellular)
   Genes: MA_RS14020 or MA_RS14025

2. (3R)-3-Hydroxypalmitoyl-[acyl-carrier-protein]:NADP+ oxidoreductase, EC 1.1.1.100, 2.3.1.85, 2.3.1.86
   H(+) + 3-oxopalmitoyl-[acyl-carrier protein] + NADPH ⇌ (3R)-3-Hydroxypalmitoyl-[acyl-carrier protein] + NADP(+)  (intracellular)
   Genes: MA_RS14020 or MA_RS14025

3. (3R)-3-Hydroxytetradecanoyl-[acyl-carrier-protein]:NADP+ oxidoreductase, EC 1.1.1.100, 2.3.1.85, 2.3.1.86
   H(+) + 3-Oxotetradecanoyl-[acp] + NADPH ⇌ (3R)-3-Hydroxytetradecanoyl-[acyl-carrier protein] + NADP(+)  (intracellular)
   Genes: MA_RS14020 or MA_RS14025

4. (3R)-3-Hydroxydodecanoyl-[acyl-carrier-protein]:NADP+ oxidoreductase, EC 1.1.1.100, 2.3.1.85, 2.3.1.86
   H(+) + 3-Oxododecanoyl-[acp] + NADPH ⇌ (R)-3-Hydroxydodecanoyl-[acp] + NADP(+)  (intracellular)
   Genes: MA_RS14020 or MA_RS14025

5. (3R)-3-Hydroxydecanoyl-[acyl-carrier-protein]:NADP+ oxidoreductase, EC 1.1.1.100, 2.3.1.85, 2.3.1.86
   H(+) + 3-Oxodecanoyl-[acp] + NADPH ⇌ (3R)-3-Hydroxydecanoyl-[acyl-carrier protein] + NADP(+)  (intracellular)
   Genes: MA_RS14020 or MA_RS14025

6. (3R)-3-Hydroxyoctanoyl-[acyl-carrier-protein]:NADP+ oxidoreductase, EC 1.1.1.100, 2.3.1.85, 2.3.1.86
   H(+) + 3-Oxooctanoyl-[acp] + NADPH ⇌ (3R)-3-Hydroxyoctanoyl-[acyl-carrier protein] + NADP(+)  (intracellular)
   Genes: MA_RS14020 or MA_RS14025

7. (3R)-3-Hydroxyhexanoyl-[acyl-carrier-protein]:NADP+ oxidoreductase, EC 1.1.1.100, 2.3.1.85, 2.3.1.86
   H(+) + 3-Oxohexanoyl-[acp] + NADPH ⇌ (R)-3-Hydroxyhexanoyl-[acp] + NADP(+)  (intracellular)
   Genes: MA_RS14020 or MA_RS14025

8. (3R)-3-Hydroxybutanoyl-[acyl-carrier protein]:NADP+ oxidoreductase, EC 1.1.1.100, 2.3.1.85, 2.3.1.86
   H(+) + acetoacetyl-[acyl-carrier protein] + NADPH ⇌ NADP(+) + (3R)-3-Hydroxybutanoyl-[acyl-carrier protein]  (intracellular)
   Genes: MA_RS14020 or MA_RS14025

9. acetyl-CoA:[acyl-carrier-protein] S-acetyltransferase, EC 2.3.1.179, 2.3.1.180, 2.3.1.38, 2.3.1.41, 2.3.1.85, 2.3.1.86
   CoA + acetyl-[acyl-carrier protein] ⇌ acetyl-CoA(4-) + holo-[acyl-carrier protein]  (intracellular)
   Genes: MetaCyc_GI2O_1437_MONOMER

10. Palmitate:CoA ligase (AMP-forming), EC 6.2.1.12, 6.2.1.3
   diphosphate(3-) + AMP + palmitoyl-CoA ⇌ palmitate + CoA + ATP  (intracellular)
   Genes: MetaCyc_GI2O_1039_MONOMER or MetaCyc_GI2O_3760_MONOMER

Subsystem: Fatty acid biosynthesis